Cardiolipin Biosynthesis CL(i-12:0/a-13:0/a-13:0/i-15:0) (SMP0049473, PW050381)

Organism: Homo sapiens
Category: Disease

Description:
Cardiolipin (CL) is an important component of the inner mitochondrial membrane where it constitutes about 20% of the total lipid composition. It is essential for the optimal function of numerous enzymes that are involved in mitochondrial energy metabolism. (Wikipedia) Cardiolipin biosynthesis occurs mainly in the mitochondria, but there also exists an alternative synthesis route for CDP-diacylglycerol that takes place in the endoplasmic reticulum. This second route may supplement this pathway. All membrane-localized enzymes are coloured dark green in the image. First, dihydroxyacetone phosphate (or glycerone phosphate) from glycolysis is used by the cytosolic enzyme glycerol-3-phosphate dehydrogenase [NAD(+)] to synthesize sn-glycerol 3-phosphate. Second, the mitochondrial outer membrane enzyme glycerol-3-phosphate acyltransferase esterifies an acyl-group to the sn-1 position of sn-glycerol 3-phosphate to form 1-acyl-sn-glycerol 3-phosphate (lysophosphatidic acid or LPA). Third, the enzyme 1-acyl-sn-glycerol-3-phosphate acyltransferase converts LPA into phosphatidic acid (PA or 1,2-diacyl-sn-glycerol 3-phosphate) by esterifying an acyl-group to the sn-2 position of the glycerol backbone. PA is then transferred to the inner mitochondrial membrane to continue cardiolipin synthesis. Fourth, magnesium-dependent phosphatidate cytidylyltransferase catalyzes the conversion of PA into CDP-diacylglycerol. Fifth, CDP-diacylglycerol--glycerol-3-phosphate 3-phosphatidyltransferase synthesizes phosphatidylglycerophosphate (PGP). Sixth, phosphatidylglycerophosphatase and protein-tyrosine phosphatase dephosphorylates PGP to form phosphatidylglycerol (PG). Last, cardiolipin synthase catalyzes the synthesis of cardiolipin by transferring a phosphatidyl group from a second CDP-diacylglycerol to PG. It requires a divalent metal cation cofactor. Newly synthesized cardiolipins undergo remodeling, a process carried out by the enzyme tafazzin. A mutated tafazzin gene disrupts this post-synthetic remodeling and causes Barth syndrome (BTHS), an X-linked human disease (PMID: 16973164). BTHS patients seem to lack acyl specificity and consequently, many potential cardiolipin species can exist (PMID: 16226238).

Proteins:
Phosphatidate cytidylyltransferase 2 (CDS2, O95674); Cardiolipin synthase (CRLS1, Q9UJA2); CDP-diacylglycerol--glycerol-3-phosphate 3-phosphatidyltransferase, mitochondrial (PGS1, Q32NB8); Glycerol-3-phosphate acyltransferase 1, mitochondrial (GPAM, Q9HCL2); Glycerol-3-phosphate dehydrogenase [NAD(+)], cytoplasmic (GPD1, P21695); Phosphatidylglycerophosphatase and protein-tyrosine phosphatase 1 (PTPMT1, Q8WUK0); 1-acyl-sn-glycerol-3-phosphate acyltransferase epsilon (AGPAT5, Q9NUQ2)

Metabolites:
Anteisotridecanoyl-CoA; CDP-DG(a-13:0/i-15:0); CDP-DG(i-12:0/a-13:0); CL(i-12:0/a-13:0/a-13:0/i-15:0); Coenzyme A; Cytidine monophosphate; Cytidine triphosphate; Dihydroxyacetone phosphate; Glycerol 3-phosphate; Hydrogen Ion; Isododecanoyl-CoA; LPA(i-12:0/0:0); NAD; NADH; PA(i-12:0/a-13:0); PG(i-12:0/a-13:0); PGP(i-12:0/a-13:0); Phosphate; Pyrophosphate; Water

Reactions and transport:
1. NADH + Dihydroxyacetone phosphate + Hydrogen Ion => NAD + Glycerol 3-phosphate; catalyst: Glycerol-3-phosphate dehydrogenase [NAD(+)], cytoplasmic (GPD1)
2. Isododecanoyl-CoA + Glycerol 3-phosphate => Coenzyme A + LPA(i-12:0/0:0); catalyst: Glycerol-3-phosphate acyltransferase 1, mitochondrial (GPAM)
3. LPA(i-12:0/0:0) + Anteisotridecanoyl-CoA => Coenzyme A + PA(i-12:0/a-13:0); catalyst: 1-acyl-sn-glycerol-3-phosphate acyltransferase epsilon (AGPAT5)
4. Cytidine triphosphate + PA(i-12:0/a-13:0) => CDP-DG(i-12:0/a-13:0) + Pyrophosphate; catalyst: Phosphatidate cytidylyltransferase 2 (CDS2); EC 2.7.7.41
5. CDP-DG(i-12:0/a-13:0) + Glycerol 3-phosphate => Cytidine monophosphate + PGP(i-12:0/a-13:0); catalyst: CDP-diacylglycerol--glycerol-3-phosphate 3-phosphatidyltransferase, mitochondrial (PGS1); EC 2.7.8.5
6. Water + PGP(i-12:0/a-13:0) => PG(i-12:0/a-13:0) + Phosphate; catalyst: Phosphatidylglycerophosphatase and protein-tyrosine phosphatase 1 (PTPMT1)
7. CDP-DG(a-13:0/i-15:0) + PG(i-12:0/a-13:0) => Cytidine monophosphate + CL(i-12:0/a-13:0/a-13:0/i-15:0); catalyst: Cardiolipin synthase (CRLS1)

Linked pathways:
Glycolysis via Dihydroxyacetone phosphate

References:
PMID 16678169, PMID 21173190, PMID 22409430, PMID 18238778, PMID 16460752, PMID 24549054, PMID 7772607, PMID 14702039, PMID 17974005